One subsystem of cleanWorkspace (franciscozorrilla/Chalmers-iGEM2018), a genome-scale metabolic model of an organism or community that the file does not name: 6 reactions.

1. D-4-Hydroxy-2-oxoglutarate glyoxylate-lyase, EC 4.1.1.3, 4.1.2.14, 4.1.3.16
   D-4-Hydroxy-2-oxoglutarate => Glyoxylate + Pyruvate  (system)

2. L-Proline:NAD+ 5-oxidoreductase, EC 1.5.1.2
   NAD+ + L-Proline <=> 1-Pyrroline-5-carboxylate + NADH  (system)

3. L-Proline:NADP+ 5-oxidoreductase, EC 1.5.1.2
   NADP+ + L-Proline <=> 1-Pyrroline-5-carboxylate + NADPH  (system)

4. alpha-Aminobutyryl histidine hydrolase, EC 3.4.13.3
   H2O + Homocarnosine <=> 4-Aminobutanoate + L-Histidine  (system)

5. trans-4-Hydroxy-L-proline:NAD+ 5-oxidoreductase, EC 1.5.1.2
   NAD+ + trans-4-Hydroxy-L-proline => NADH + L-1-Pyrroline-3-hydroxy-5-carboxylate  (system)

6. trans-4-Hydroxy-L-proline:NADP+ 5-oxidoreductase, EC 1.5.1.2
   NADP+ + trans-4-Hydroxy-L-proline => NADPH + L-1-Pyrroline-3-hydroxy-5-carboxylate  (system)

Subsystem: Arginine and proline metabolism